A KEGG organism pathway
Organism: Burkholderia oklahomensis EO147 (Prokaryotes > Bacteria > Betaproteobacteria > Burkholderia)
The steps and any description are KEGG's general ones. This genome's genes are matched to them by orthology.

## Reaction sequence 1
1. D-Fructose 6-phosphate => D-Glucosamine 6-phosphate. L-Glutamine + D-Fructose 6-phosphate <=> L-Glutamate + D-Glucosamine 6-phosphate (R00768, EC 2.6.1.16). Catalysed by glutamine---fructose-6-phosphate transaminase (isomerizing): glmS (DM82_3529), DM82_3711, glmS (DM82_6306).
2. D-Glucosamine 6-phosphate => alpha-D-Glucosamine 1-phosphate. alpha-D-Glucosamine 1-phosphate <=> D-Glucosamine 6-phosphate (R02060, EC 5.4.2.10). Catalysed by phosphoglucosamine mutase: glmM (DM82_800).
3. alpha-D-Glucosamine 1-phosphate => N-Acetyl-alpha-D-glucosamine 1-phosphate. Acetyl-CoA + alpha-D-Glucosamine 1-phosphate <=> CoA + N-Acetyl-alpha-D-glucosamine 1-phosphate (R05332, EC 2.3.1.157). Catalysed by bifunctional UDP-N-acetylglucosamine pyrophosphorylase / glucosamine-1-phosphate N-acetyltransferase: glmU (DM82_3530).
4. N-Acetyl-alpha-D-glucosamine 1-phosphate => UDP-N-acetyl-alpha-D-glucosamine. UTP + N-Acetyl-alpha-D-glucosamine 1-phosphate <=> Diphosphate + UDP-N-acetyl-alpha-D-glucosamine (R00416, EC 2.7.7.23). Catalysed by bifunctional UDP-N-acetylglucosamine pyrophosphorylase / glucosamine-1-phosphate N-acetyltransferase: glmU.
5. UDP-N-acetyl-alpha-D-glucosamine => UDP-N-acetyl-3-(1-carboxyvinyl)-D-glucosamine. Phosphoenolpyruvate + UDP-N-acetyl-alpha-D-glucosamine <=> UDP-N-acetyl-3-(1-carboxyvinyl)-D-glucosamine + Orthophosphate (R00660, EC 2.5.1.7). Catalysed by UDP-N-acetylglucosamine 1-carboxyvinyltransferase: murA (DM82_2840), DM82_5150.
6. UDP-N-acetyl-3-(1-carboxyvinyl)-D-glucosamine => UDP-N-acetylmuramate. UDP-N-acetylmuramate + NAD+ <=> UDP-N-acetyl-3-(1-carboxyvinyl)-D-glucosamine + NADH + H+ (R03191, EC 1.3.1.98). Catalysed by UDP-N-acetylmuramate dehydrogenase: murB (DM82_257). Alternatively: UDP-N-acetylmuramate + NADP+ <=> UDP-N-acetyl-3-(1-carboxyvinyl)-D-glucosamine + NADPH + H+ (R03192, EC 1.3.1.98). Catalysed by UDP-N-acetylmuramate dehydrogenase: murB.

## Reaction sequence 2
1. Sedoheptulose 7-phosphate <=> D-glycero-beta-D-manno-Heptose 7-phosphate (R05645, EC 5.3.1.28). Catalysed by D-sedoheptulose 7-phosphate isomerase: DM82_2975.
2. D-glycero-beta-D-manno-Heptose 7-phosphate => D-glycero-beta-D-manno-Heptose 1,7-bisphosphate. ATP + D-glycero-beta-D-manno-Heptose 7-phosphate <=> ADP + D-glycero-beta-D-manno-Heptose 1,7-bisphosphate (R05646, EC 2.7.1.167). Catalysed by D-glycero-beta-D-manno-heptose-7-phosphate kinase: rfaE (DM82_2135).
3. D-glycero-beta-D-manno-Heptose 1,7-bisphosphate => D-glycero-beta-D-manno-Heptose 1-phosphate. D-glycero-beta-D-manno-Heptose 1,7-bisphosphate + H2O <=> D-glycero-beta-D-manno-Heptose 1-phosphate + Orthophosphate (R05647, EC 3.1.3.82). Catalysed by D-glycero-D-manno-heptose 1,7-bisphosphate phosphatase: DM82_94.
4. D-glycero-beta-D-manno-Heptose 1-phosphate => ADP-D-glycero-beta-D-manno-heptose. ATP + D-glycero-beta-D-manno-Heptose 1-phosphate <=> Diphosphate + ADP-D-glycero-beta-D-manno-heptose (R05644, EC 2.7.7.70). Catalysed by D-glycero-beta-D-manno-heptose 1-phosphate adenylyltransferase: rfaE (DM82_3608).
5. ADP-D-glycero-beta-D-manno-heptose <=> ADP-L-glycero-beta-D-manno-heptose (R05176, EC 5.1.3.20). Catalysed by ADP-L-glycero-D-manno-heptose 6-epimerase: rfaD (DM82_2134).

## Reaction sequence 3
1. D-Fructose 6-phosphate <=> D-Mannose 6-phosphate. D-Mannose 6-phosphate <=> D-Fructose 6-phosphate (R00772, EC 5.3.1.8). Catalysed by mannose-1-phosphate guanylyltransferase / mannose-6-phosphate isomerase: DM82_2477, DM82_31, DM82_6111.
2. D-Mannose 6-phosphate <=> D-Mannose 1-phosphate (R01818, EC 5.4.2.8). Catalysed by phosphomannomutase / phosphoglucomutase: DM82_2328.
3. D-Mannose 1-phosphate => GDP-mannose. GTP + D-Mannose 1-phosphate <=> Diphosphate + GDP-mannose (R00885, EC 2.7.7.13). Catalysed by mannose-1-phosphate guanylyltransferase / mannose-6-phosphate isomerase: DM82_2477, DM82_31, DM82_6111.
4. GDP-mannose => GDP-4-dehydro-6-deoxy-D-mannose. GDP-mannose <=> GDP-4-dehydro-6-deoxy-D-mannose + H2O (R00888, EC 4.2.1.47). Catalysed by GDPmannose 4,6-dehydratase: gmd (DM82_2470), gmd (DM82_5937).
5. GDP-4-dehydro-6-deoxy-D-mannose => GDP-4-amino-4,6-dideoxy-alpha-D-mannose. GDP-4-amino-4,6-dideoxy-alpha-D-mannose + 2-Oxoglutarate <=> GDP-4-dehydro-6-deoxy-D-mannose + L-Glutamate (R10460, EC 2.6.1.102). Catalysed by perosamine synthetase: DM82_4501.

## Reaction sequence 4
1. D-Ribulose 5-phosphate => D-Arabinose 5-phosphate. D-Arabinose 5-phosphate <=> D-Ribulose 5-phosphate (R01530, EC 5.3.1.13). Catalysed by arabinose-5-phosphate isomerase: DM82_2439, DM82_3753.
2. D-Arabinose 5-phosphate => 3-Deoxy-D-manno-octulosonate 8-phosphate. 3-Deoxy-D-manno-octulosonate 8-phosphate + Orthophosphate <=> Phosphoenolpyruvate + D-Arabinose 5-phosphate + H2O (R03254, EC 2.5.1.55). Catalysed by 2-dehydro-3-deoxyphosphooctonate aldolase (KDO 8-P synthase): kdsA (DM82_1875), kdsA (DM82_2441).
3. 3-Deoxy-D-manno-octulosonate 8-phosphate => 3-Deoxy-D-manno-octulosonate. 3-Deoxy-D-manno-octulosonate 8-phosphate + H2O <=> 3-Deoxy-D-manno-octulosonate + Orthophosphate (R03350, EC 3.1.3.45). Catalysed by 3-deoxy-D-manno-octulosonate 8-phosphate phosphatase (KDO 8-P phosphatase): DM82_2440, DM82_3752.
4. 3-Deoxy-D-manno-octulosonate => CMP-3-deoxy-D-manno-octulosonate. CTP + 3-Deoxy-D-manno-octulosonate <=> Diphosphate + CMP-3-deoxy-D-manno-octulosonate (R03351, EC 2.7.7.38). Catalysed by 3-deoxy-manno-octulosonate cytidylyltransferase (CMP-KDO synthetase): kdsB (DM82_265).

## Reaction sequence 5
1. D-Glucose 1-phosphate => dTDP-glucose. dTTP + D-Glucose 1-phosphate <=> Diphosphate + dTDP-glucose (R02328, EC 2.7.7.24). Catalysed by glucose-1-phosphate thymidylyltransferase: rfbA (DM82_2347).
2. dTDP-glucose => dTDP-4-oxo-6-deoxy-D-glucose. dTDP-glucose <=> dTDP-4-oxo-6-deoxy-D-glucose + H2O (R06513, EC 4.2.1.46). Catalysed by dTDP-glucose 4,6-dehydratase: rfbB (DM82_2348).
3. dTDP-4-oxo-6-deoxy-D-glucose <=> dTDP-4-dehydro-beta-L-rhamnose (R06514, EC 5.1.3.13). Catalysed by dTDP-4-dehydrorhamnose 3,5-epimerase: rfbC (DM82_2346).
4. dTDP-4-dehydro-beta-L-rhamnose => dTDP-L-rhamnose. dTDP-L-rhamnose + NADP+ <=> dTDP-4-dehydro-beta-L-rhamnose + NADPH + H+ (R02777, EC 1.1.1.133). Catalysed by dTDP-4-dehydrorhamnose reductase: rfbD (DM82_2345).

## Reaction sequence 6
1. 1,6-Anhydro-N-acetyl-beta-muramate => N-Acetylmuramic acid 6-phosphate. ATP + 1,6-Anhydro-N-acetyl-beta-muramate + H2O <=> ADP + N-Acetylmuramic acid 6-phosphate (R12755, EC 2.7.1.170). Catalysed by anhydro-N-acetylmuramic acid kinase: DM82_2575.
2. N-Acetylmuramic acid 6-phosphate => N-Acetylmuramate. N-Acetylmuramic acid 6-phosphate + H2O <=> N-Acetylmuramate + Orthophosphate (R11785, EC 3.1.3.105). Catalysed by N-acetyl-D-muramate 6-phosphate phosphatase: gph (DM82_2149).
3. N-Acetylmuramate => N-Acetylmuramic acid alpha-1-phosphate. N-Acetylmuramate + ATP <=> N-Acetylmuramic acid alpha-1-phosphate + ADP (R11024, EC 2.7.1.221). Catalysed by N-acetylmuramate 1-kinase: DM82_85.
4. N-Acetylmuramic acid alpha-1-phosphate => UDP-N-acetylmuramate. N-Acetylmuramic acid alpha-1-phosphate + UTP <=> UDP-N-acetylmuramate + Diphosphate (R11025, EC 2.7.7.99). Catalysed by N-acetyl-alpha-D-muramate 1-phosphate uridylyltransferase: DM82_84.

## Reaction sequence 7
1. alpha-D-Glucose => alpha-D-Glucose 6-phosphate. ATP + alpha-D-Glucose <=> ADP + alpha-D-Glucose 6-phosphate (R01786, EC 2.7.1.2). Catalysed by glucokinase: glk (DM82_2243).
2. alpha-D-Glucose 6-phosphate => D-Glucose 1-phosphate. D-Glucose 1-phosphate <=> alpha-D-Glucose 6-phosphate (R00959, EC 5.4.2.2). Catalysed by phosphomannomutase / phosphoglucomutase: DM82_2328.
3. D-Glucose 1-phosphate => UDP-glucose. UTP + D-Glucose 1-phosphate <=> Diphosphate + UDP-glucose (R00289, EC 2.7.7.9). Catalysed by UTP--glucose-1-phosphate uridylyltransferase: galU (DM82_2438), galU (DM82_5929), galU (DM82_961).

## Reaction sequence 8
1. GDP-mannose => GDP-4-dehydro-6-deoxy-D-mannose. Reaction R00888 (gmd), as in step 4 of reaction sequence 3.
2. GDP-4-dehydro-6-deoxy-D-mannose => GDP-6-deoxy-D-talose. GDP-6-deoxy-D-talose + NAD+ <=> GDP-4-dehydro-6-deoxy-D-mannose + NADH + H+ (R03396, EC 1.1.1.135). Catalysed by GDP-6-deoxy-D-talose 4-dehydrogenase: DM82_2469, DM82_5939. Alternatively: GDP-6-deoxy-D-talose + NADP+ <=> GDP-4-dehydro-6-deoxy-D-mannose + NADPH + H+ (R03398, EC 1.1.1.135). Catalysed by GDP-6-deoxy-D-talose 4-dehydrogenase: DM82_2469, DM82_5939.

## Reaction sequence 9
1. UDP-glucose => UDP-glucuronate. UDP-glucose + H2O + 2 NAD+ <=> UDP-glucuronate + 2 NADH + 2 H+ (R00286, EC 1.1.1.22). Catalysed by UDPglucose 6-dehydrogenase: DM82_2136, DM82_6109.
2. UDP-glucuronate <=> UDP-D-galacturonate (R01385, EC 5.1.3.6). Catalysed by UDP-glucuronate 4-epimerase: DM82_3838.

## Reaction sequence 10 (genes listed for only part of it)
1. D-Glucose 1-phosphate => CDP-glucose. CTP + D-Glucose 1-phosphate <=> Diphosphate + CDP-glucose (R00956, EC 2.7.7.33). Catalysed by glucose-1-phosphate cytidylyltransferase: rfbF (DM82_4498).
2. CDP-glucose => CDP-4-dehydro-6-deoxy-D-glucose. CDP-glucose <=> CDP-4-dehydro-6-deoxy-D-glucose + H2O (R02426, EC 4.2.1.45). Catalysed by CDP-glucose 4,6-dehydratase: rfbG (DM82_4499).
3. CDP-4-dehydro-6-deoxy-D-glucose => CDP-4-dehydro-3,6-dideoxy-D-glucose. CDP-4-dehydro-3,6-dideoxy-D-glucose + NAD+ + H2O <=> CDP-4-dehydro-6-deoxy-D-glucose + NADH + H+ (R03391, EC 1.17.1.1). Catalysed by CDP-4-dehydro-6-deoxyglucose reductase, E3: DM82_320; CDP-4-dehydro-6-deoxyglucose reductase, E1: ddhC (DM82_4500). Alternatively: CDP-4-dehydro-3,6-dideoxy-D-glucose + NADP+ + H2O <=> CDP-4-dehydro-6-deoxy-D-glucose + NADPH + H+ (R03392, EC 1.17.1.1). Catalysed by CDP-4-dehydro-6-deoxyglucose reductase, E3: DM82_320; CDP-4-dehydro-6-deoxyglucose reductase, E1: ddhC.
4. CDP-4-dehydro-3,6-dideoxy-D-glucose => CDP-3,6-dideoxy-D-glucose. Reaction R04265. No gene is listed for this step.
5. CDP-3,6-dideoxy-D-glucose => CDP-3,6-dideoxy-D-mannose. Reaction R04266. No gene is listed for this step.

## Reaction sequence 11 (genes listed for only part of it)
1. Sedoheptulose 7-phosphate <=> D-glycero-alpha-D-manno-Heptose 7-phosphate (R09769, EC 5.3.1.28). Catalysed by D-sedoheptulose 7-phosphate isomerase: DM82_2975.
2. D-glycero-alpha-D-manno-Heptose 7-phosphate => D-glycero-alpha-D-manno-Heptose 1,7-bisphosphate. Reaction R09770. No gene is listed for this step.
3. D-glycero-alpha-D-manno-Heptose 1,7-bisphosphate => D-glycero-alpha-D-manno-Heptose 1-phosphate. D-glycero-alpha-D-manno-Heptose 1,7-bisphosphate + H2O <=> D-glycero-alpha-D-manno-Heptose 1-phosphate + Orthophosphate (R09771, EC 3.1.3.83). Catalysed by D-glycero-D-manno-heptose 1,7-bisphosphate phosphatase: DM82_94.
4. D-glycero-alpha-D-manno-Heptose 1-phosphate => GDP-D-glycero-alpha-D-manno-heptose. Reaction R09772. No gene is listed for this step.

## Further reactions
- dTDP-3,4-dioxo-2,6-dideoxy-D-glucose => dTDP-3-amino-2,3,6-trideoxy-4-keto-D-glucose. dTDP-3,4-dioxo-2,6-dideoxy-D-glucose + L-Glutamate <=> dTDP-3-amino-2,3,6-trideoxy-4-keto-D-glucose + 2-Oxoglutarate (R06631, EC 2.6.1.-). Catalysed by dTDP-3-amino-2,3,6-trideoxy-4-keto-D-glucose/dTDP-3-amino-3,4,6-trideoxy-alpha-D-glucose/dTDP-2,6-dideoxy-D-kanosamine transaminase: DM82_922.
- UDP-N-acetyl-alpha-D-glucosamine => UDP-N-acetyl-2-amino-2-deoxy-D-glucuronate. UDP-N-acetyl-alpha-D-glucosamine + 2 NAD+ + H2O <=> UDP-N-acetyl-2-amino-2-deoxy-D-glucuronate + 2 NADH + 2 H+ (R00421, EC 1.1.1.136). Catalysed by UDP-N-acetyl-D-glucosamine dehydrogenase: DM82_847.
- dTDP-3-oxo-4,6-dideoxy-D-glucose => dTDP-3-amino-3,4,6-trideoxy-D-glucose. dTDP-3-oxo-4,6-dideoxy-D-glucose + L-Glutamate <=> dTDP-3-amino-3,4,6-trideoxy-D-glucose + 2-Oxoglutarate (R06426, EC 2.6.1.106). Catalysed by dTDP-3-amino-2,3,6-trideoxy-4-keto-D-glucose/dTDP-3-amino-3,4,6-trideoxy-alpha-D-glucose/dTDP-2,6-dideoxy-D-kanosamine transaminase: DM82_922.
- dTDP-3-oxo-2,6-dideoxy-D-glucose <=> dTDP-2,6-dideoxy-D-kanosamine (R08928). Catalysed by dTDP-3-amino-2,3,6-trideoxy-4-keto-D-glucose/dTDP-3-amino-3,4,6-trideoxy-alpha-D-glucose/dTDP-2,6-dideoxy-D-kanosamine transaminase: DM82_922.
- UDP-N-acetyl-alpha-D-glucosamine <=> UDP-N-acetyl-D-mannosamine (R00420, EC 5.1.3.14). Catalysed by UDP-N-acetylglucosamine 2-epimerase (non-hydrolysing): DM82_6313.
- UDP-glucose <=> UDP-alpha-D-galactose (R00291, EC 5.1.3.2). Catalysed by UDP-glucose 4-epimerase: galE (DM82_2332).
- dTDP-6-deoxy-beta-L-talose <=> dTDP-L-rhamnose (R10279, EC 5.1.3.25). Catalysed by dTDP-L-rhamnose 4-epimerase: DM82_2341.
- alpha-D-Glucose 6-phosphate <=> D-Fructose 6-phosphate (R13199, EC 5.3.1.9). Catalysed by glucose-6-phosphate isomerase: DM82_1607.
- N-Acetyl-D-glucosamine => N-Acetyl-alpha-D-glucosamine 1-phosphate. N-Acetyl-D-glucosamine + ATP <=> N-Acetyl-alpha-D-glucosamine 1-phosphate + ADP (R08968, EC 2.7.1.162, 2.7.1.-). Catalysed by N-acetylmuramate 1-kinase: DM82_85.
- D-Fructose => D-Fructose 6-phosphate. ATP + D-Fructose <=> ADP + D-Fructose 6-phosphate (R00760, EC 2.7.1.4). Catalysed by fructokinase: DM82_219, DM82_3540.

This pathway is Biosynthesis of nucleotide sugars - Burkholderia oklahomensis EO147.
KEGG pathway bok01250
Class: Pathway map

## Modules complete in this genome
- CMP-KDO biosynthesis, ribulose-5P => CMP-KDO (M00063)
- ADP-LDmanHep biosynthesis, sedoheptulose-7P => ADP-LDmanHep (M00064)
- UDP-Glc biosynthesis, Glc => UDP-Glc (M00549)
- dTDP-L-Rha biosynthesis, Glc-1P => dTDP-L-Rha (M00793)
- UDP-GlcNAc biosynthesis, prokaryotes, Fru-6P => UDP-GlcNAc (M00909)
- UDP-MurNAc biosynthesis, Fru-6P => UDP-MurNAc (M00995)
- UDP-GlcA/GalA biosynthesis, UDP-Glc => UDP-GlcA => UDP-GalA (M00999)
- GDP-D-Rha4N biosynthesis, Fru-6P => GDP-D-Rha4N (M01006)
- UDP-MurNAc biosynthesis, anhMurNAc => UDP-MurNAc (M00996)
- GDP-Man biosynthesis, Fru-6P => GDP-Man (M01000)
- GDP-6-deoxy-Tal biosynthesis, GDP-Man => GDP-6-deoxy-Tal (M01019)
